One subsystem of AGORA2 Enterococcus faecium UAA825, a genome-scale metabolic model of Enterococcus faecium UAA825, version 2.01: 24 reactions and 22 genes.

1. Deoxyribokinase, EC 2.7.1.15
   ATP + 2-deoxy-D-ribose -> 2-deoxy-D-ribose 5-phosphate(2-) + ADP + H+  (cytosol)
   Genes: SKM_RS05105

2. 2-Deoxy-D-ribose-5-phosphate acetaldehyde-lyase, EC 4.1.2.4
   2-deoxy-D-ribose 5-phosphate(2-) <-> Acetaldehyde + Glyceraldehyde 3-phosphate  (cytosol)
   Genes: SKM_RS03360

3. 2-dehydro-3-deoxy-D-gluconate-6-phosphate, EC 4.1.2.14
   2-Dehydro-3-deoxy-D-gluconate 6-phosphate <-> Glyceraldehyde 3-phosphate + Pyruvate  (cytosol)
   Genes: 1157464.3.238_1.peg

4. Transaldolase, EC 2.2.1.2
   Glyceraldehyde 3-phosphate + Sedoheptulose 7-phosphate <-> D-Erythrose 4-phosphate + D-Fructose 6-phosphate  (cytosol)
   Genes: 1157464.3.1970_41.peg

5. Sedoheptulose 1,7-bisphosphate D-glyceraldehyde-3-phosphate-lyase, EC 4.1.2.13
   Sedoheptulose 1,7-bisphosphate <-> Dihydroxyacetone phosphate + D-Erythrose 4-phosphate  (cytosol)
   Genes: SKM_RS06580 or SKM_RS04695

6. Transketolase, EC 2.2.1.1
   D-Erythrose 4-phosphate + D-xylulose 5-phosphate(2-) <-> D-Fructose 6-phosphate + Glyceraldehyde 3-phosphate  (cytosol)
   Genes: 1157464.3.1757_42.peg

7. Transketolase, EC 2.2.1.1
   alpha-D-Ribose 5-phosphate + D-xylulose 5-phosphate(2-) <-> Glyceraldehyde 3-phosphate + Sedoheptulose 7-phosphate  (cytosol)
   Genes: 1157464.3.1757_42.peg

8. ATPSedoheptulose 7-phosphate 1-phosphotransferase, EC 2.7.1.11
   ATP + Sedoheptulose 7-phosphate -> ADP + H+ + Sedoheptulose 1,7-bisphosphate  (cytosol)
   Genes: SKM_RS07870

9. 2-Deoxy-D-Ribose 1-Phosphate 1, 5-Phosphomutase Ec:5.4.2.7
   2-Deoxy-D-ribose 1-phosphate <-> 2-deoxy-D-ribose 5-phosphate(2-)  (cytosol)
   Genes: SKM_RS03390

10. beta-D-Glucose-6-phosphateNADP+ 1-oxoreductase, EC 1.1.1.49
   beta-D-glucose 6-phosphate + NADP+ <-> 6-phospho-D-glucono-1,5-lactone + H+ + NADPH  (cytosol)
   Genes: 1157464.3.782_46.peg

11. 6-Phosphogluconolactonase, EC 3.1.1.31
   6-phospho-D-glucono-1,5-lactone + H2O -> 6-Phospho-D-gluconate + H+  (cytosol)
   Genes: 1157464.3.1261_32.peg

12. Phosphogluconate Dehydrogenase, EC 1.1.1.351, 1.1.1.44
   6-Phospho-D-gluconate + NADP+ -> CO2 + NADPH + D-ribulose 5-phosphate(2-)  (cytosol)
   Genes: 1157464.3.1957_18.peg or 1157464.3.966_18.peg

13. Ribulose 5-Phosphate 3-Epimerase, EC 5.1.3.1
   D-ribulose 5-phosphate(2-) <-> D-xylulose 5-phosphate(2-)  (cytosol)
   Genes: SKM_RS08545

14. Ribose-5-Phosphate Isomerase, EC 5.3.1.6
   alpha-D-Ribose 5-phosphate <-> D-ribulose 5-phosphate(2-)  (cytosol)
   Genes: 1157464.3.71_39.peg

15. glucose 6-phosphate dehydrogenase
   D-Glucose 6-phosphate + NADP+ -> 6-phospho-D-glucono-1,5-lactone + H+ + NADPH  (cytosol)
   Genes: 1157464.3.782_46.peg

16. gluconokinase, EC 2.7.1.12
   ATP + D-gluconate -> 6-Phospho-D-gluconate + ADP + H+  (cytosol)
   Genes: SKM_RS08135

17. beta-D-Glucose:NAD+ 1-oxoreductase, EC 1.1.1.47
   beta D-glucose + NAD+ <-> Gluconolactone + H+ + NADH  (cytosol)
   Genes: 1157464.3.1928_16.peg or 1157464.3.2104_16.peg

18. beta-D-Glucose:NADP+ 1-oxoreductase, EC 1.1.1.47
   beta D-glucose + NADP+ <-> Gluconolactone + H+ + NADPH  (cytosol)
   Genes: 1157464.3.1928_16.peg or 1157464.3.2104_16.peg

19. Phosphopentomutase, EC 5.4.2.-, 5.4.2.2, 5.4.2.7
   alpha-D-Ribose 1-phosphate <-> alpha-D-Ribose 5-phosphate  (cytosol)
   Genes: SKM_RS03390

20. Phosphoribosylpyrophosphate Synthetase, EC 2.7.6.1
   ATP + alpha-D-Ribose 5-phosphate <-> AMP + H+ + 5-Phospho-alpha-D-ribose 1-diphosphate  (cytosol)
   Genes: SKM_RS08465 or SKM_RS05770

21. Ribokinase, EC 2.7.1.15
   ATP + D-ribose -> ADP + H+ + alpha-D-Ribose 5-phosphate  (cytosol)
   Genes: SKM_RS05105

22. D-Ribulokinase, EC 2.7.1.47
   ATP + D-ribulose -> ADP + H+ + D-ribulose 5-phosphate(2-)  (cytosol)
   Genes: SKM_RS09325

23. L-ribulokinase (L-ribulose), EC 2.7.1.16
   ATP + L-Ribulose -> ADP + H+ + L-Ribulose 5-phosphate  (cytosol)
   Genes: SKM_RS09325

24. Xylulokinase, EC 2.7.1.17
   ATP + D-xylulose -> ADP + H+ + D-xylulose 5-phosphate(2-)  (cytosol)
   Genes: SKM_RS08215

Genes: SKM_RS05105, SKM_RS03360, 1157464.3.238_1.peg, SKM_RS06580, SKM_RS04695, 1157464.3.782_46.peg, 1157464.3.1957_18.peg, 1157464.3.966_18.peg, SKM_RS08135, 1157464.3.1928_16.peg, 1157464.3.2104_16.peg, SKM_RS07870, 1157464.3.1261_32.peg, SKM_RS03390, SKM_RS08465, SKM_RS05770, SKM_RS09325, SKM_RS08545, 1157464.3.71_39.peg, 1157464.3.1970_41.peg, 1157464.3.1757_42.peg, SKM_RS08215

Subsystem: Pentose phosphate pathway